AGORA2 Streptococcus anginosus ERR2221320: Reactions with no subsystem
Organism: Streptococcus anginosus ERR2221320
3 reactions and 7 genes.

1. ATP synthase (four protons for one ATP) (ATPS4), EC 3.6.3.14
   ADP [cytosol] + 4 H+ [extracellular space] + phosphate [cytosol] → ATP [cytosol] + H2O [cytosol] + 3 H+ [cytosol]
   Genes: ERR2221320.contigs.RAST.CDS.748 and ERR2221320.contigs.RAST.CDS.747 and ERR2221320.contigs.RAST.CDS.745 and unknown gene and ERR2221320.contigs.RAST.CDS.746 and unknown genes and ERR2221320.contigs.RAST.CDS.744 and unknown gene
   MetaNetX MNXR81785

2. cytochrome oxidase bd (ubiquinol-8: 2 protons) (CYTBD), EC 1.10.3.14
   2 H+ [cytosol] + 0.5 O2 [cytosol] + Ubiquinol-8 [cytosol] → H2O [cytosol] + 2 H+ [extracellular space] + Ubiquinone-8 [cytosol]
   Genes: unknown genes and ERR2221320.contigs.RAST.CDS.1330 and ERR2221320.contigs.RAST.CDS.1329 and unknown gene
   MetaNetX MNXR55178

3. bio1
   0.0030965 10-Formyltetrahydrofolate + 0.0030965 2-Demethylmenaquinone 8 + 0.0030965 5-Methyltetrahydrofolate + 0.0030965 acyl carrier protein + 0.025011 Peptidoglycan polymer (n subunits) + 0.0030965 Adenosylcobalamin + 0.42793 L-alanine + 0.0030965 S-Adenosyl-L-methionine + 0.2467 L-arginine + 0.20083 L-asparagine + 0.20083 L-aspartate + 40.1102 ATP + 0.0030965 calcium(2+) + 0.0030965 Chloride + 0.010648 cardiolipin (tetraoctadecanoyl, n-C18:0) + 0.010648 cardiolipin (14-methyl-hexadecanoyl, anteiso-C17) + 0.010648 cardiolipin (15-methyl-hexadecanoyl, iso-C17) + 0.0030965 CoA + 0.0030965 Co2+ + 0.084104 CTP + 0.0030965 Cu2+ + 0.076147 L-cysteine + 0.019694 dATP + 0.012351 dCTP + 0.012351 dGTP + DNA replication + 0.019694 dTTP + 0.0030965 FAD + 0.0030965 Fe2+ + 0.0030965 Fe3+ + 0.21909 L-glutamine + 0.21909 L-glutamate + 0.50987 Glycine + 0.001806 glycerol teichoic acid (n=45), linked, unsubstituted + 0.001806 glycerol teichoic acid (n=45), linked, D-ala substituted + 0.001806 glycerol teichoic acid (n=45), linked, glucose substituted + 0.0030965 Reduced glutathione + 0.13541 GTP + 35.5403 H2O + 0.079264 L-histidine + 0.2418 L-isoleucine + 0.0030965 potassium + 0.37539 L-leucine + 0.28544 L-lysine + 0.1278 L-methionine + 0.0030965 magnesium + 0.0030965 Mn2+ + 0.0030965 Menaquinone 8 + 0.0030965 NAD+ + 0.0030965 NADP+ + 0.010648 phosphatidylethanolamine (dioctadecanoyl, n-C18:0) + 0.010648 Phosphatidylethanolamine (14-methyl-hexadecanoyl, anteiso-C17) + 0.010648 Phosphatidylethanolamine (15-methyl-hexadecanoyl, iso-C17) + 0.010648 Phosphatidylglycerol (dioctadecanoyl, n-C18:0) + 0.010648 Phosphatidylglycerol (14-methyl-hexadecanoyl, anteiso-C17) + 0.010648 Phosphatidylglycerol (15-methyl-hexadecanoyl, iso-C17) + 0.15452 L-phenylalanine + 0.0030965 Protoheme + 0.18435 L-proline + Protein biosynthesis + 0.0030965 Putrescine + 0.0030965 Pyridoxal 5-phosphate + 0.0030965 Ubiquinone-8 + 0.0030965 Riboflavin + RNA transcription + 0.17946 L-serine + 0.0030965 Siroheme + 0.0030965 sulfate + 0.0030965 Spermidine + 0.001885 minor teichoic acid (acetylgalactosamine glucose phosphate, n=30) + 0.0030965 5,6,7,8-Tetrahydrofolate + 0.0030965 Thiamine diphosphate + 0.21107 L-threonine + 0.047202 L-tryptophan + 0.12068 L-tyrosine + 0.025011 Undecaprenyl diphosphate + 0.090832 UTP + 0.35223 L-valine + 0.0030965 Zinc → 0.025011 Peptidoglycan polymer (n-1 subunits) + 40 ADP + 0.0030965 apoprotein + Produced biomass + 0.0030965 Cobinamide + 0.0030965 5,6-Dimethylbenzimidazole + 40 H+ + 39.9969 phosphate + 0.48461 Diphosphate  (cytosol)

Genes: ERR2221320.contigs.RAST.CDS.748, ERR2221320.contigs.RAST.CDS.747, ERR2221320.contigs.RAST.CDS.745, ERR2221320.contigs.RAST.CDS.746, ERR2221320.contigs.RAST.CDS.744, ERR2221320.contigs.RAST.CDS.1330, ERR2221320.contigs.RAST.CDS.1329